One subsystem of lane122s000601_bin.4.o (franciscozorrilla/soil_auxo), a genome-scale metabolic model of an organism or community that the file does not name: 32 reactions and 16 genes.
The model file names no subsystems; reactions are grouped by the subsystem or pathway that their identifiers have in BiGG, VMH, KEGG or MetaCyc, so a group may be only a fragment of its pathway.

1. Murein D,D-endopeptidase (murein4px4px4p) (periplasm)
   H2O + Three disacharide linked murein units (tetrapeptide crosslinked tetrapeptide (A2pm->D-ala) & tetrapeptide corsslinked tetrapeptide (A2pm->D-ala)) (middle of chain) => Three disacharide linked murein units (tetrapeptide crosslinked tetrapeptide (A2pm->D-ala), one uncrosslinked tetrapaptide) (middle of chain)  (periplasm)
   MetaNetX MNXR143211

2. Murein lytic transglycosylase (murein4px4p4p) (periplasm)
   Three disacharide linked murein units (tetrapeptide crosslinked tetrapeptide (A2pm->D-ala), one uncrosslinked tetrapaptide) (middle of chain) => N-Acetyl-D-glucosamine(anhydrous)N-Acetylmuramyl-tetrapeptide + Two disacharide linked murein units, tetrapeptide corsslinked tetrapeptide (A2pm->D-ala) (middle of chain)  (periplasm)
   Genes: k141_111406_flag_0_multi_6_0000_len_12532_7 or k141_141161_flag_0_multi_3_9244_len_5896_3 or k141_181938_flag_1_multi_4_2178_len_21253_10
   MetaNetX MNXR143248

3. N-Acetyl-D-glucosamine(anhydrous)N-Acetylmuramyl-tetrapeptide amidase (periplasm)
   N-Acetyl-D-glucosamine(anhydrous)N-Acetylmuramyl-tetrapeptide + H2O => L-alanine-D-glutamate-meso-2,6-diaminoheptanedioate-D-alanine + N-Acetyl-D-glucosamine(anhydrous)N-Acetylmuramic acid  (periplasm)
   Genes: k141_428950_flag_0_multi_6_3039_len_11540_11
   MetaNetX MNXR95546

4. Tetrapeptide (LalaDgluMdapDala) transport via ABC system (periplasm)
   L-alanine-D-glutamate-meso-2,6-diaminoheptanedioate-D-alanine [periplasm] + ATP [cytosol] + H2O [cytosol] => L-alanine-D-glutamate-meso-2,6-diaminoheptanedioate-D-alanine [cytosol] + ADP [cytosol] + H+ [cytosol] + Phosphate [cytosol]
   Genes: k141_424349_flag_1_multi_5_0000_len_12054_12
   MetaNetX MNXR95050

5. Tetrapeptide L,D-carboxypeptidase
   L-alanine-D-glutamate-meso-2,6-diaminoheptanedioate-D-alanine + H2O => L-alanine-D-glutamate-meso-2,6-diaminoheptanedioate + D-Alanine  (cytosol)
   Genes: k141_312032_flag_1_multi_5_9016_len_8127_6
   MetaNetX MNXR95049

6. L-alanyl-gamma-D-glutamyl-meso-diaminopimelate hydrolase
   L-alanine-D-glutamate-meso-2,6-diaminoheptanedioate + H2O => Meso-2,6-Diaminoheptanedioate + L-alanine-D-glutamate  (cytosol)
   Genes: k141_85778_flag_0_multi_4_9959_len_11736_6
   MetaNetX MNXR101002

7. L-alanyl-gamma-glutamate epimerase, EC 5.1.1.20
   L-alanine-D-glutamate <=> L-alanine-L-glutamate  (cytosol)
   Genes: k141_353903_flag_0_multi_4_3047_len_23801_13
   Rhea 28394, 28395; KEGG R10938; MetaNetX MNXR95690

8. L-alanyl-gamma-L-glutamate peptidase, EC 3.4.13.18
   L-alanine-L-glutamate + H2O => L-Alanine + L-Glutamate  (cytosol)
   Rhea 29335, 29336; MetaNetX MNXR101011

9. UDP-N-acetylmuramate:L-alanyl-gamma-D-glutamyl-meso-diaminopimelate ligase
   L-alanine-D-glutamate-meso-2,6-diaminoheptanedioate + ATP + UDP-N-acetylmuramate => ADP + H+ + Phosphate + UDP-N-acetylmuramoyl-L-alanyl-D-gamma-glutamyl-meso-2,6-diaminopimelate  (cytosol)
   Genes: k141_456450_flag_0_multi_3_9953_len_7805_5
   MetaNetX MNXR143440

10. UDP-N-acetylmuramate:L-alanyl-gamma-D-glutamyl-meso-diaminopimelate-D-alanine ligase
   L-alanine-D-glutamate-meso-2,6-diaminoheptanedioate-D-alanine + ATP + UDP-N-acetylmuramate => ADP + H+ + Phosphate + UDP-N-acetylmuramoyl-L-alanyl-D-gamma-glutamyl-meso-2,6-diaminopimelate-D-alanine  (cytosol)
   Genes: k141_456450_flag_0_multi_3_9953_len_7805_5
   MetaNetX MNXR143441

11. UDP-N-acetylmuramoyl-L-alanyl-D-gamma-glutamyl-meso-2,6-diaminopimelate-D-alanine L,D-carboxypeptidase
   H2O + UDP-N-acetylmuramoyl-L-alanyl-D-gamma-glutamyl-meso-2,6-diaminopimelate-D-alanine => D-Alanine + UDP-N-acetylmuramoyl-L-alanyl-D-gamma-glutamyl-meso-2,6-diaminopimelate  (cytosol)
   Genes: k141_312032_flag_1_multi_5_9016_len_8127_6
   MetaNetX MNXR105116

12. GlcNAc-anhMurNAc transport in via proton symport (periplasm)
   N-Acetyl-D-glucosamine(anhydrous)N-Acetylmuramic acid [periplasm] + H+ [periplasm] => N-Acetyl-D-glucosamine(anhydrous)N-Acetylmuramic acid [cytosol] + H+ [cytosol]
   Genes: k141_29515_flag_1_multi_6_5344_len_24009_26
   MetaNetX MNXR95555

13. N-Acetyl-D-glucosamine(anhydrous)N-Acetylmuramyl beta -1,4-N-acetylglucosaminidase
   N-Acetyl-D-glucosamine(anhydrous)N-Acetylmuramic acid + H2O => N-Acetyl-D-glucosamine + 1,6-anhydrous-N-Acetylmuramate  (cytosol)
   Genes: k141_588286_flag_1_multi_4_0000_len_4291_4 or k141_671953_flag_1_multi_6_0000_len_11300_7
   MetaNetX MNXR95550

14. N-acetylglucosamine kinase, EC 2.7.1.59
   N-Acetyl-D-glucosamine + ATP => N-Acetyl-D-glucosamine 6-phosphate + ADP + H+  (cytosol)
   Rhea 17417, 17418; KEGG R01201; MetaNetX MNXR95249

15. 1,6-anhydrous-N-Acetylmuramate kinase
   1,6-anhydrous-N-Acetylmuramate + ATP + H2O => N-acetylmuramate 6-phosphate + ADP + H+  (cytosol)
   MetaNetX MNXR95840

16. GlcNAc-anhMurNAc tetrapeptide transport in via proton symport (periplasm)
   N-Acetyl-D-glucosamine(anhydrous)N-Acetylmuramyl-tetrapeptide [periplasm] + H+ [periplasm] => N-Acetyl-D-glucosamine(anhydrous)N-Acetylmuramyl-tetrapeptide [cytosol] + H+ [cytosol]
   Genes: k141_29515_flag_1_multi_6_5344_len_24009_26
   MetaNetX MNXR95549

17. N-Acetyl-D-glucosamine(anhydrous)N-Acetylmuramyl-tetrapeptide amidase
   N-Acetyl-D-glucosamine(anhydrous)N-Acetylmuramyl-tetrapeptide + H2O => L-alanine-D-glutamate-meso-2,6-diaminoheptanedioate-D-alanine + N-Acetyl-D-glucosamine(anhydrous)N-Acetylmuramic acid  (cytosol)
   Genes: k141_428950_flag_0_multi_6_3039_len_11540_11 or k141_544373_flag_0_multi_4_9866_len_9992_5
   MetaNetX MNXR95546

18. N-Acetyl-D-glucosamine(anhydrous)N-Acetylmuramyl-tetrapeptide L,D-carboxypeptidase
   N-Acetyl-D-glucosamine(anhydrous)N-Acetylmuramyl-tetrapeptide + H2O => D-Alanine + N-Acetyl-D-glucosamine(anhydrous)N-Acetylmuramyl-tripeptide  (cytosol)
   Genes: k141_312032_flag_1_multi_5_9016_len_8127_6
   MetaNetX MNXR95547

19. N-Acetyl-D-glucosamine(anhydrous)N-Acetylmuramyl-tripeptide amidase
   N-Acetyl-D-glucosamine(anhydrous)N-Acetylmuramyl-tripeptide + H2O => L-alanine-D-glutamate-meso-2,6-diaminoheptanedioate + N-Acetyl-D-glucosamine(anhydrous)N-Acetylmuramic acid  (cytosol)
   Genes: k141_428950_flag_0_multi_6_3039_len_11540_11 or k141_544373_flag_0_multi_4_9866_len_9992_5
   MetaNetX MNXR95543

20. N-Acetyl-D-glucosamine(anhydrous)N-Acetylmuramyl-tripeptide beta -1,4-N-acetylglucosaminidase
   N-Acetyl-D-glucosamine(anhydrous)N-Acetylmuramyl-tripeptide + H2O => N-Acetyl-D-glucosamine + 1,6-anhydrous-N-Acetylmuramyl-tripeptide  (cytosol)
   Genes: k141_588286_flag_1_multi_4_0000_len_4291_4 or k141_671953_flag_1_multi_6_0000_len_11300_7
   MetaNetX MNXR95544

21. Anhydrous-N-Acetylmuramyl-tripeptide amidase
   1,6-anhydrous-N-Acetylmuramyl-tripeptide + H2O => L-alanine-D-glutamate-meso-2,6-diaminoheptanedioate + 1,6-anhydrous-N-Acetylmuramate  (cytosol)
   Genes: k141_428950_flag_0_multi_6_3039_len_11540_11 or k141_544373_flag_0_multi_4_9866_len_9992_5
   MetaNetX MNXR95792

22. N-Acetyl-D-glucosamine(anhydrous)N-Acetylmuramyl-tetrapeptide beta -1,4-N-acetylglucosaminidase
   N-Acetyl-D-glucosamine(anhydrous)N-Acetylmuramyl-tetrapeptide + H2O => N-Acetyl-D-glucosamine + 1,6-anhydrous-N-Acetylmuramyl-tetrapeptide  (cytosol)
   Genes: k141_588286_flag_1_multi_4_0000_len_4291_4 or k141_671953_flag_1_multi_6_0000_len_11300_7
   MetaNetX MNXR95548

23. Anhydrous-N-Acetylmuramyl-tetrapeptide amidase
   1,6-anhydrous-N-Acetylmuramyl-tetrapeptide + H2O => L-alanine-D-glutamate-meso-2,6-diaminoheptanedioate-D-alanine + 1,6-anhydrous-N-Acetylmuramate  (cytosol)
   Genes: k141_428950_flag_0_multi_6_3039_len_11540_11 or k141_544373_flag_0_multi_4_9866_len_9992_5
   MetaNetX MNXR95793

24. Anhydrous-N-Acetylmuramyl-tetrapeptide L,D-carboxypeptidase
   1,6-anhydrous-N-Acetylmuramyl-tetrapeptide + H2O => D-Alanine + 1,6-anhydrous-N-Acetylmuramyl-tripeptide  (cytosol)
   Genes: k141_312032_flag_1_multi_5_9016_len_8127_6
   MetaNetX MNXR95794

25. Murein D,D-endopeptidase (murein4px4p) (periplasm)
   H2O + Two disacharide linked murein units, tetrapeptide corsslinked tetrapeptide (A2pm->D-ala) (middle of chain) => Two linked disacharide tetrapeptide murein units (uncrosslinked, middle of chain)  (periplasm)
   MetaNetX MNXR143210

26. Murein lytic transglycosylase (murein4p4p) (periplasm)
   Two linked disacharide tetrapeptide murein units (uncrosslinked, middle of chain) => 2 N-Acetyl-D-glucosamine(anhydrous)N-Acetylmuramyl-tetrapeptide  (periplasm)
   Genes: k141_111406_flag_0_multi_6_0000_len_12532_7 or k141_141161_flag_0_multi_3_9244_len_5896_3 or k141_181938_flag_1_multi_4_2178_len_21253_10
   MetaNetX MNXR143245

27. Murein L,D-endopeptidase (murein5px3p) (periplasm)
   H2O + Two disacharide linked murein units, pentapeptide corsslinked tripeptide (A2pm->A2pm) (middle of chain) => Two linked disacharide pentapeptide and tripeptide murein units (uncrosslinked, middle of chain)  (periplasm)
   Genes: k141_139017_flag_1_multi_6_0000_len_10161_8 or k141_619817_flag_0_multi_5_3529_len_16796_9 or k141_87050_flag_1_multi_5_7793_len_29755_19
   MetaNetX MNXR143243

28. Murein lytic transglycosylase (murein4p3p) (periplasm)
   Two linked disacharide tetrapeptide and tripeptide murein units (uncrosslinked, middle of chain) => N-Acetyl-D-glucosamine(anhydrous)N-Acetylmuramyl-tripeptide + N-Acetyl-D-glucosamine(anhydrous)N-Acetylmuramyl-tetrapeptide  (periplasm)
   Genes: k141_111406_flag_0_multi_6_0000_len_12532_7 or k141_141161_flag_0_multi_3_9244_len_5896_3 or k141_181938_flag_1_multi_4_2178_len_21253_10
   MetaNetX MNXR143246

29. N-Acetyl-D-glucosamine(anhydrous)N-Acetylmuramyl-tripeptide amidase (periplasm)
   N-Acetyl-D-glucosamine(anhydrous)N-Acetylmuramyl-tripeptide + H2O => L-alanine-D-glutamate-meso-2,6-diaminoheptanedioate + N-Acetyl-D-glucosamine(anhydrous)N-Acetylmuramic acid  (periplasm)
   Genes: k141_428950_flag_0_multi_6_3039_len_11540_11
   MetaNetX MNXR95543

30. Tripeptide (LalaDgluMdap) transport via ABC system (periplasm)
   L-alanine-D-glutamate-meso-2,6-diaminoheptanedioate [periplasm] + ATP [cytosol] + H2O [cytosol] => L-alanine-D-glutamate-meso-2,6-diaminoheptanedioate [cytosol] + ADP [cytosol] + H+ [cytosol] + Phosphate [cytosol]
   Genes: k141_424349_flag_1_multi_5_0000_len_12054_12
   MetaNetX MNXR94970

31. GlcNAc-anhMurNAc tripeptide transport in via proton symport (periplasm)
   N-Acetyl-D-glucosamine(anhydrous)N-Acetylmuramyl-tripeptide [periplasm] + H+ [periplasm] => N-Acetyl-D-glucosamine(anhydrous)N-Acetylmuramyl-tripeptide [cytosol] + H+ [cytosol]
   Genes: k141_29515_flag_1_multi_6_5344_len_24009_26
   MetaNetX MNXR95545

32. Murein lytic transglycosylase (murein3p3p) (periplasm)
   Two linked disacharide tripeptide murein units (uncrosslinked, middle of chain) => 2 N-Acetyl-D-glucosamine(anhydrous)N-Acetylmuramyl-tripeptide  (periplasm)
   Genes: k141_111406_flag_0_multi_6_0000_len_12532_7 or k141_141161_flag_0_multi_3_9244_len_5896_3 or k141_181938_flag_1_multi_4_2178_len_21253_10
   MetaNetX MNXR143247

Subsystem: Murein Recycling